glucosinolate biosynthesis from homomethionine in an organism or community that the file does not name
Subsystem of miBC2022_Adlercreutzia_aquisgranensis_DSM108611-draft (thh32/MiMiC2), a genome-scale metabolic model of an organism or community that the file does not name. It holds 7 reactions and 1 gene.

reaction | equation | compartment | EC | gene rule | PMID
rxn00566_c0: L-Cysteine hydrogen-sulfide-lyase (deaminating; pyruvate-forming) | H2O + L-Cysteine -> Pyruvate + H+ + NH3 + H2S | cytosol | 4.4.1.13, 4.4.1.6, 4.4.1.8 | NODE_3_length_224018_cov_390.624977_102018_100798 | -
rxn01735_c0: L-Cystine L-Cysteine-lyase (deaminating) | H2O + L-Cystine <-> Pyruvate + NH3 + Thiocysteine | cytosol | 4.4.1.13, 4.4.1.6, 4.4.1.8 | NODE_3_length_224018_cov_390.624977_102018_100798 | -
rxn00950_c0: Cystathionine L-homocysteine-lyase (deaminating) | H2O + Cystathionine -> Pyruvate + NH3 + Homocysteine | cytosol | 4.4.1.13, 4.4.1.6, 4.4.1.8 | NODE_3_length_224018_cov_390.624977_102018_100798 | -
rxn03379_c0: Selenocystathionine L-homocysteine-lyase (deaminating) | H2O + Selenocystathionine -> Pyruvate + NH3 + Selenohomocysteine | cytosol | 4.4.1.13, 4.4.1.6, 4.4.1.8 | NODE_3_length_224018_cov_390.624977_102018_100798 | -
rxn06282_c0: S-Alkyl-L-cysteine alkylthiol-lyase (deaminating) | H+ + H2O + S-Alkyl-L-cysteine -> Pyruvate + NH3 + Alkyl thiol | cytosol | 4.4.1.13, 4.4.1.6, 4.4.1.8 | NODE_3_length_224018_cov_390.624977_102018_100798 | -
rxn06404_c0: RS-CH2-CH(NH3+)COO- thiol-lyase (deaminating) | H+ + H2O + S-Aryl-L-cysteine -> Pyruvate + NH3 + RSH | cytosol | 4.4.1.13, 4.4.1.6, 4.4.1.8 | NODE_3_length_224018_cov_390.624977_102018_100798 | -
rxn15166_c0: L-cystathionine L-homocysteine-lyase (deaminating; pyruvate-forming) | H2O + (2R)-2-azaniumyl-4-{[(2R)-2-azaniumyl-2-carboxylatoethyl]sulfanyl}butanoate -> Pyruvate + NH3 + Homocysteine | cytosol | 4.4.1.13, 4.4.1.6, 4.4.1.8 | NODE_3_length_224018_cov_390.624977_102018_100798 | -